1622.0 (lanl/friendlyNets): Glycolysis / Gluconeogenesis
Organism: Ligilactobacillus murinus
16 reactions and 25 genes.
The model file names no subsystems; reactions are grouped by the subsystem or pathway that their identifiers have in BiGG, VMH, KEGG or MetaCyc, so a group may be only a fragment of its pathway.

reaction | equation | compartment | EC | gene rule | PMID
ATP:oxaloacetate carboxy-lyase (transphosphorylating;phosphoenolpyruvate-forming) | Oxaloacetate + ATP → CO2 + Phosphoenolpyruvate + ADP | cytosol | 4.1.1.49 | QIA89752.1 | -
2-phospho-D-glycerate hydro-lyase (phosphoenolpyruvate-forming) | 2-Phospho-D-glycerate ⇌ H2O + Phosphoenolpyruvate | cytosol | 4.2.1.11 | QIA90750.1 | -
Salicin 6-phosphate glucohydrolase | H2O + Salicin-6P → beta-D-Glucose 6-phosphate + Saligenin | cytosol | 3.2.1.86 | QIA90811.1 or QIA89199.1 or QIA88786.1 | -
beta-D-Glucose 6-phosphate ketol-isomerase | beta-D-Glucose 6-phosphate ⇌ D-fructose-6-phosphate | cytosol | 5.3.1.9 | QIA89796.1 | -
D-Glyceraldehyde-3-phosphate:NAD+ oxidoreductase(phosphorylating) | Glyceraldehyde3-phosphate + NAD + Phosphate ⇌ 1,3-Bisphospho-D-glycerate + NADH + H+ | cytosol | 1.2.1.12, 1.2.1.59 | QIA90753.1 | -
ATP:3-phospho-D-glycerate 1-phosphotransferase | ATP + 3-Phosphoglycerate ⇌ ADP + 1,3-Bisphospho-D-glycerate | cytosol | 2.7.2.3 | QIA90752.1 | -
(S)-Lactate:NAD+ oxidoreductase | NAD + L-Lactate ⇌ NADH + Pyruvate + H+ | cytosol | 1.1.1.27 | QIA90028.1 or QIA89578.1 or QIA89848.1 | -
ATP:pyruvate 2-O-phosphotransferase | ATP + Pyruvate → ADP + Phosphoenolpyruvate + H+ | cytosol | 2.7.1.40 | QIA90381.1 | -
pyruvate:thiamin diphosphate acetaldehydetransferase (decarboxylating) | Pyruvate + TPP + H+ → CO2 + 2-Hydroxyethyl-ThPP | cytosol | 1.2.4.1, 2.2.1.6, 4.1.1.1 | (QIA90927.1 and QIA90926.1) or QIA89512.1 | -
2-(alpha-Hydroxyethyl)thiamine diphosphate:lipoamide | Lipoamide + 2-Hydroxyethyl-ThPP ⇌ TPP + S-Acetyldihydrolipoamide | cytosol | 1.2.4.1 | QIA90927.1 and QIA90926.1 | -
acetyl-CoA:enzyme N6-(dihydrolipoyl)lysine S-acetyltransferase | Dihydrolipoamide + Acetyl-CoA ⇌ CoA + S-Acetyldihydrolipoamide | cytosol | 2.3.1.12 | QIA90925.1 | -
D-glyceraldehyde-3-phosphate aldose-ketose-isomerase | Glyceraldehyde3-phosphate ⇌ Glycerone-phosphate | cytosol | 5.3.1.1 | QIA90751.1 | -
Arbutin 6-phosphate glucohydrolase | H2O + Arbutin-6P → Quinol + beta-D-Glucose 6-phosphate | cytosol | 3.2.1.86 | QIA90811.1 or QIA89199.1 or QIA88786.1 | -
2-Phospho-D-glycerate 2,3-phosphomutase | 2-Phospho-D-glycerate ⇌ 3-Phosphoglycerate | cytosol | 5.4.2.1, 5.4.2.11, 5.4.2.12 | QIA88938.1 or QIA89607.1 | -
Ethanol:NAD+ oxidoreductase | Ethanol + NAD ⇌ NADH + H+ + Acetaldehyde | cytosol | 1.1.1.1, 1.1.1.71 | QIA88926.1 or QIA89544.1 or QIA89021.1 or QIA89520.1 or QIA90866.1 | -
D-glucose 1-epimerase | D-Glucose ⇌ beta-D-Glucose | cytosol | 5.1.3.3 | QIA88941.1 | -